Path2Models BMID000000141677: Fatty acid elongation
Organism: Azotobacter vinelandii (strain DJ / ATCC BAA-1303)
25 reactions and 20 genes.
The model assigns no subsystems; reactions are grouped by the KEGG pathway of their KEGG reaction, so a group may be only a fragment of its pathway. Arrows are two-way because the pipeline did not curate directions.

- CoA + 3-oxohexanoyl-CoA ⇌ acetyl-CoA(4-) + butanoyl-CoA in the intracellular. butanoyl-CoA:acetyl-CoA C-butanoyltransferase (EC 2.3.1.155, 2.3.1.16, 2.3.1.9), encoded by Avin_07370 or Avin_14260 or Avin_16380 or Avin_17360 or Avin_22240 or Avin_23640 or Avin_14450. KEGG R01177.
- CoA + 3-oxooctanoyl-CoA ⇌ acetyl-CoA(4-) + hexanoyl-CoA in the intracellular. Hexanoyl-CoA:acetyl-CoA C-acyltransferase (EC 2.3.1.155, 2.3.1.16, 2.3.1.9), encoded by Avin_14450. KEGG R04747.
- CoA + 3-oxodecanoyl-CoA ⇌ acetyl-CoA(4-) + octanoyl-CoA(4-) in the intracellular. Octanoyl-CoA:acetyl-CoA C-acyltransferase (EC 2.3.1.155, 2.3.1.16, 2.3.1.9), encoded by Avin_14450. KEGG R03778.
- CoA + 3-oxolauroyl-CoA ⇌ acetyl-CoA(4-) + decanoyl-CoA in the intracellular. Decanoyl-CoA:acetyl-CoA C-acyltransferase (EC 2.3.1.155, 2.3.1.16, 2.3.1.9), encoded by Avin_14450. KEGG R04742.
- CoA + 3-oxotetradecanoyl-CoA ⇌ acetyl-CoA(4-) + lauroyl-CoA(4-) in the intracellular. Lauroyl-CoA:acetyl-CoA C-acyltransferase (EC 2.3.1.155, 2.3.1.16, 2.3.1.9), encoded by Avin_14450. KEGG R03858.
- CoA + 3-oxopalmitoyl-CoA(4-) ⇌ acetyl-CoA(4-) + myristoyl-CoA(4-) in the intracellular. myristoyl-CoA:acetylCoA C-myristoyltransferase (EC 2.3.1.155, 2.3.1.16, 2.3.1.9), encoded by Avin_14450. KEGG R03991.
- H(+) + NADPH + trans-tetradec-2-enoyl-CoA ⇌ myristoyl-CoA(4-) + NADP(+) in the intracellular. trans-Tetradec-2-enoyl-CoA reductase (EC 1.3.1.38, 1.3.1.8), encoded by Avin_15490. KEGG R03989.
- H(+) + (E)-hexadec-2-enoyl-CoA + NADPH ⇌ NADP(+) + palmitoyl-CoA in the intracellular. hexadecanoyl-CoA:NADP+ trans-2-oxidoreductase (EC 1.3.1.38, 1.3.1.8), encoded by Avin_15490. KEGG R01278.
- H(+) + NADPH + trans-dodec-2-enoyl-CoA(4-) ⇌ lauroyl-CoA(4-) + NADP(+) in the intracellular. trans-Dodec-2-enoyl-CoA reductase (EC 1.3.1.38, 1.3.1.8), encoded by Avin_15490. KEGG R03856.
- H(+) + trans-dec-2-enoyl-CoA + NADPH ⇌ decanoyl-CoA + NADP(+) in the intracellular. trans-Dec-2-enoyl-CoA reductase (EC 1.3.1.38, 1.3.1.8), encoded by Avin_15490. KEGG R04753.
- H(+) + NADPH + trans-oct-2-enoyl-CoA ⇌ octanoyl-CoA(4-) + NADP(+) in the intracellular. trans-Oct-2-enoyl-CoA reductase (EC 1.3.1.38, 1.3.1.8), encoded by Avin_15490. KEGG R03776.
- H(+) + NADPH + trans-hex-2-enoyl-CoA ⇌ NADP(+) + hexanoyl-CoA in the intracellular. trans-Hex-2-enoyl-CoA reductase (EC 1.3.1.38, 1.3.1.8), encoded by Avin_15490. KEGG R06985.
- H2O + palmitoyl-CoA ⇌ H(+) + palmitate + CoA in the intracellular. Palmitoyl-CoA hydrolase (EC 3.1.2.2, 3.1.2.22), encoded by Avin_48610 or Avin_07750 or Avin_23070 or Avin_30140. KEGG R01274.
- H(+) + NADH(2-) + 3-oxohexanoyl-CoA ⇌ (S)-3-hydroxyhexanoyl-CoA + NAD(+) in the intracellular. (S)-hydroxyhexanoyl-CoA:NAD+ oxidoreductase (EC 1.1.1.211, 1.1.1.35), encoded by Avin_14440 or Avin_17350. KEGG R04748.
- H2O + trans-hex-2-enoyl-CoA ⇌ (S)-3-hydroxyhexanoyl-CoA in the intracellular. (S)-Hydroxyhexanoyl-CoA hydro-lyase (EC 4.2.1.-, 4.2.1.17, 4.2.1.74), encoded by Avin_10710 or Avin_14440. KEGG R04749.
- H(+) + NADH(2-) + 3-oxooctanoyl-CoA ⇌ (S)-3-hydroxyoctanoyl-CoA + NAD(+) in the intracellular. (S)-hydroxyoctanoyl-CoA:NAD+ oxidoreductase (EC 1.1.1.211, 1.1.1.35), encoded by Avin_14440 or Avin_17350. KEGG R04745.
- H2O + trans-oct-2-enoyl-CoA ⇌ (S)-3-hydroxyoctanoyl-CoA in the intracellular. (S)-Hydroxyoctanoyl-CoA hydro-lyase (EC 4.2.1.17, 4.2.1.74), encoded by Avin_10710 or Avin_14440. KEGG R04746.
- H(+) + NADH(2-) + 3-oxodecanoyl-CoA ⇌ (S)-3-hydroxydecanoyl-CoA + NAD(+) in the intracellular. (S)-hydroxydecanoyl-CoA:NAD+ oxidoreductase (EC 1.1.1.211, 1.1.1.35), encoded by Avin_14440 or Avin_17350. KEGG R04743.
- H2O + trans-dec-2-enoyl-CoA ⇌ (S)-3-hydroxydecanoyl-CoA in the intracellular. (S)-Hydroxydecanoyl-CoA hydro-lyase (EC 4.2.1.17, 4.2.1.74), encoded by Avin_10710 or Avin_14440 or MetaCyc_GJ0M_1068_MONOMER or MetaCyc_GJ0M_1070_MONOMER or MetaCyc_GJ0M_1355_MONOMER or MetaCyc_GJ0M_1769_MONOMER or MetaCyc_GJ0M_2113_MONOMER. KEGG R04744.
- H(+) + NADH(2-) + 3-oxolauroyl-CoA ⇌ (S)-3-hydroxylauroyl-CoA + NAD(+) in the intracellular. (S)-3-hydroxydodecanoyl-CoA:NAD+ oxidoreductase (EC 1.1.1.211, 1.1.1.35), encoded by Avin_14440 or Avin_17350. KEGG R04741.
- H2O + trans-dodec-2-enoyl-CoA(4-) ⇌ (S)-3-hydroxylauroyl-CoA in the intracellular. (S)-3-Hydroxydodecanoyl-CoA hydro-lyase (EC 4.2.1.17, 4.2.1.74), encoded by Avin_10710 or Avin_14440. KEGG R04170.
- H(+) + NADH(2-) + 3-oxotetradecanoyl-CoA ⇌ (S)-3-hydroxytetradecanoyl-CoA + NAD(+) in the intracellular. (S)-3-Hydroxytetradecanoyl-CoA:NAD+ oxidoreductase (EC 1.1.1.211, 1.1.1.35), encoded by Avin_14440 or Avin_17350. KEGG R04739.
- H2O + trans-tetradec-2-enoyl-CoA ⇌ (S)-3-hydroxytetradecanoyl-CoA in the intracellular. (S)-3-Hydroxytetradecanoyl-CoA hydro-lyase (EC 4.2.1.17, 4.2.1.74), encoded by Avin_10710 or Avin_14440. KEGG R04740.
- H(+) + NADH(2-) + 3-oxopalmitoyl-CoA(4-) ⇌ NAD(+) + (S)-3-hydroxypalmitoyl-CoA in the intracellular. (S)-3-Hydroxyhexadecanoyl-CoA:NAD+ oxidoreductase (EC 1.1.1.211, 1.1.1.35), encoded by Avin_14440 or Avin_17350. KEGG R04737.
- H2O + (E)-hexadec-2-enoyl-CoA ⇌ (S)-3-hydroxypalmitoyl-CoA in the intracellular. (S)-3-Hydroxyhexadecanoyl-CoA hydro-lyase (EC 4.2.1.17, 4.2.1.74), encoded by Avin_10710 or Avin_14440. KEGG R04738.

Genes: Avin_07370, Avin_14260, Avin_16380, Avin_17360, Avin_22240, Avin_23640, Avin_14450, Avin_14440, Avin_17350, Avin_10710, MetaCyc_GJ0M_1068_MONOMER, MetaCyc_GJ0M_1070_MONOMER, MetaCyc_GJ0M_1355_MONOMER, MetaCyc_GJ0M_1769_MONOMER, MetaCyc_GJ0M_2113_MONOMER, Avin_48610, Avin_07750, Avin_23070, Avin_30140, Avin_15490